Urea cycle in Ruminiclostridium nov ERR2221177
Subsystem of AGORA2 Ruminiclostridium nov ERR2221177, a genome-scale metabolic model of Ruminiclostridium nov ERR2221177, version 2.01. It holds 5 reactions and 4 genes.

1. N-acetylglutamate synthase, EC 2.3.1.1
   Acetyl-CoA + L-glutamate => N-acetyl-L-glutamate(2-) + CoA + H+  (cytosol)
   Genes: ERR2221177.contigs.RAST.CDS.2270
   MetaNetX MNXR30582

2. N-acetyl-g-glutamyl-phosphate reductase, EC 1.2.1.38
   2-acetamido-5-oxopentanoate + NADP+ + phosphate <=> N-acetyl-L-gamma-glutamyl phosphate(3-) + H+ + NADPH  (cytosol)
   Genes: ERR2221177.contigs.RAST.CDS.2271
   MetaNetX MNXR571

3. L-Glutamate 5-Semialdehyde Dehydratase (Spontaneous)
   L-Glutamate 5-semialdehyde => 1-Pyrroline-5-carboxylate + H2O + H+  (cytosol)
   Rhea 28237; KEGG R03314; MetaNetX MNXR99897

4. ornithine carbamoyltransferase, EC 2.1.3.3
   Carbamoyl phosphate + Ornithine <=> L-citrulline + H+ + phosphate  (cytosol)
   Genes: ERR2221177.contigs.RAST.CDS.2267
   MetaNetX MNXR51003

5. Spermidine Synthase, EC 2.5.1.16
   S-Adenosylmethioninamine + Putrescine => 5-Methylthioadenosine + H+ + Spermidine  (cytosol)
   Genes: ERR2221177.contigs.RAST.CDS.2774
   KEGG R01920; MetaNetX MNXR95860

Genes: ERR2221177.contigs.RAST.CDS.2270, ERR2221177.contigs.RAST.CDS.2271, ERR2221177.contigs.RAST.CDS.2267, ERR2221177.contigs.RAST.CDS.2774